Vitamin B6 metabolism in Streptococcus sanguinis SK678
Subsystem of AGORA2 Streptococcus sanguinis SK678, a genome-scale metabolic model of Streptococcus sanguinis SK678, version 2.01. It holds 8 reactions and 9 genes.

- 4-Phospho-D-erythronate + Nicotinamide adenine dinucleotide ⇌ proton + Nicotinamide adenine dinucleotide - reduced + 2-Oxo-3-hydroxy-4-phosphobutanoate in the cytosol. Erythronate 4-phosphate (4per) dehydrogenase (EC 1.1.1.290), encoded by 888819.3.1753_4.peg. MetaNetX MNXR4160.
- L-glutamate + 2-Oxo-3-hydroxy-4-phosphobutanoate ⇌ 2-Oxoglutarate + O-Phospho-4-hydroxy-L-threonine in the cytosol. O-Phospho-4-hydroxy-L-threonine:2-oxoglutarate aminotransferase (EC 2.6.1.52), encoded by 888819.3.1754.peg. MetaNetX MNXR32039.
- Water + O-Phospho-4-hydroxy-L-threonine → 4-Hydroxy-L-threonine + hydrogenphosphate in the cytosol. 4-Hydroxy-L-threonine synthase (EC 4.2.3.1), encoded by thrC [WP_002902010.1] or HMPREF9392_RS09710. MetaNetX MNXR239.
- ATP + Pyridoxamine → ADP + proton + Pyridoxamine 5-phosphate in the cytosol. Pyridoxamine Kinase (EC 2.7.1.35), encoded by HMPREF9392_RS03815 or (thrB [WP_002900475.1] or HMPREF9392_RS05305). Rhea 25107; KEGG R02493; MetaNetX MNXR103357.
- Water + O2 + Pyridoxamine 5-phosphate → Hydrogen peroxide + Ammonium + Pyridoxal 5-phosphate in the cytosol. Pyridoxamine 5-Phosphate Oxidase (EC 1.4.3.5), encoded by DQM63_RS01170 [WP_002902171.1]. MetaNetX MNXR84084.
- ATP + Pyridoxal → ADP + proton + Pyridoxal 5-phosphate in the cytosol. Pyridoxal Kinase (EC 2.7.1.35), encoded by 888819.3.1441_11.peg. Rhea 10227; KEGG R00174; MetaNetX MNXR103361.
- ATP + Pyridoxine → ADP + proton + Pyridoxine 5-phosphate in the cytosol. Pyridoxine Kinase (EC 2.7.1.35), encoded by HMPREF9392_RS03815 or (HMPREF9392_RS05305 or thrB [WP_002900475.1]). Rhea 25111; KEGG R01909; MetaNetX MNXR103362.
- Nicotinamide adenine dinucleotide + Pyridoxine 5-phosphate → proton + Nicotinamide adenine dinucleotide - reduced + Pyridoxal 5-phosphate in the cytosol. pyridoxine 5-phosphate oxidase (anaerboic (EC 1.4.3.5), no gene assigned.